A KEGG organism pathway
Organism: Azotobacter chroococcum (Prokaryotes > Bacteria > other Gammaproteobacteria > Azotobacter) (part 5 of 9)
Genes are placed on KEGG's reference pathway by orthology. The organism may not use every step.

## Reaction sequence 68
3) D-Mannose 1-phosphate <=> GDP-mannose. GTP + D-Mannose 1-phosphate <=> Diphosphate + GDP-mannose (R00885, EC 2.7.7.13). Catalysed by mannose-1-phosphate guanylyltransferase / mannose-6-phosphate isomerase: Achr_26870, algA.

## Reaction sequence 69
1) GDP-mannose <=> GDP-4-dehydro-6-deoxy-D-mannose. GDP-mannose <=> GDP-4-dehydro-6-deoxy-D-mannose + H2O (R00888, EC 4.2.1.47). Catalysed by GDPmannose 4,6-dehydratase: gmd (Achr_26740).
2) GDP-4-dehydro-6-deoxy-D-mannose <=> GDP-6-deoxy-D-mannose. GDP-6-deoxy-D-mannose + NAD+ <=> GDP-4-dehydro-6-deoxy-D-mannose + NADH + H+ (R03397, EC 1.1.1.281). Catalysed by GDP-4-dehydro-6-deoxy-D-mannose reductase: Achr_26730. Alternatively: GDP-6-deoxy-D-mannose + NADP+ <=> GDP-4-dehydro-6-deoxy-D-mannose + NADPH + H+ (R03399, EC 1.1.1.281). Catalysed by GDP-4-dehydro-6-deoxy-D-mannose reductase: Achr_26730.

## Reaction sequence 70
1) L-Serine <=> O-Acetyl-L-serine. L-Serine + Acetyl-CoA <=> O-Acetyl-L-serine + CoA (R00586, EC 2.3.1.30). Catalysed by serine O-acetyltransferase: cysE2 (Achr_10030), nifP (Achr_1510), cysE3 (Achr_24350).
2) O-Acetyl-L-serine + Hydrogen sulfide <=> L-Cysteine. O-Acetyl-L-serine + Hydrogen sulfide <=> L-Cysteine + Acetate (R00897, EC 2.5.1.47). Catalysed by cysteine synthase: cysK (Achr_16500).

## Reaction sequence 71
1) L-Glutamate <=> gamma-L-Glutamyl-L-cysteine. ATP + L-Glutamate + L-Cysteine <=> ADP + Orthophosphate + gamma-L-Glutamyl-L-cysteine (R00894, EC 6.3.2.2). Catalysed by glutamate---cysteine ligase: gshA (Achr_35930).
2) gamma-L-Glutamyl-L-cysteine <=> Glutathione. ATP + gamma-L-Glutamyl-L-cysteine + Glycine <=> ADP + Orthophosphate + Glutathione (R00497, EC 6.3.2.3). Catalysed by glutathione synthase: gshB (Achr_38340).

## Reaction sequence 72
1) Acetyl-CoA <=> Acetyl phosphate. Acetyl-CoA + Orthophosphate <=> CoA + Acetyl phosphate (R00230, EC 2.3.1.8). Catalysed by phosphate acetyltransferase: pta-3 (Achr_40260); phosphate acetyltransferase: pta-1 (Achr_24490), pta-2 (Achr_9310).
2) Acetyl phosphate <=> Acetate. ATP + Acetate <=> ADP + Acetyl phosphate (R00315, EC 2.7.2.1). Catalysed by acetate kinase: Achr_24480, Achr_40270, Achr_9320.

## Reaction sequence 73
1) (S)-Malate <=> Pyruvate + CO2. (S)-Malate + NADP+ <=> Pyruvate + CO2 + NADPH + H+ (R00216, EC 1.1.1.40). Catalysed by malate dehydrogenase (oxaloacetate-decarboxylating)(NADP+): maeB (Achr_6580).
2) Pyruvate <=> Phosphoenolpyruvate. ATP + Pyruvate + Orthophosphate <=> AMP + Phosphoenolpyruvate + Diphosphate (R00206, EC 2.7.9.1). Catalysed by pyruvate, orthophosphate dikinase: ppdK (Achr_21700).

## Reaction sequence 74
1) L-Proline <=> (S)-1-Pyrroline-5-carboxylate. L-Proline + Quinone <=> (S)-1-Pyrroline-5-carboxylate + Hydroquinone (R01253, EC 1.5.5.2). Catalysed by RHH-type transcriptional regulator, proline utilization regulon repressor / proline dehydrogenase / delta 1-pyrroline-5-carboxylate dehydrogenase: putA (Achr_28850).
2) (S)-1-Pyrroline-5-carboxylate <=> L-Glutamate 5-semialdehyde. L-Glutamate 5-semialdehyde <=> (S)-1-Pyrroline-5-carboxylate + H2O (R03314). Non-enzymatic.
3) L-Glutamate 5-semialdehyde <=> L-Glutamate. L-Glutamate 5-semialdehyde + NADP+ + H2O <=> L-Glutamate + NADPH + H+ (R13148, EC 1.2.1.88). Catalysed by RHH-type transcriptional regulator, proline utilization regulon repressor / proline dehydrogenase / delta 1-pyrroline-5-carboxylate dehydrogenase: putA.

## Reaction sequence 75
1) UDP-glucose <=> UDP-glucuronate. UDP-glucose + H2O + 2 NAD+ <=> UDP-glucuronate + 2 NADH + 2 H+ (R00286, EC 1.1.1.22). Catalysed by UDPglucose 6-dehydrogenase: Achr_17900, Achr_26650, Achr_30340, ugd (Achr_35630).
2) UDP-glucuronate <=> UDP-D-galacturonate (R01385, EC 5.1.3.6). Catalysed by UDP-glucuronate 4-epimerase: Achr_35640.

## Reaction sequence 76 (genes listed for only part of it)
1) Acetyl-CoA <=> Pyruvate. Reaction R01196 or R10866. No gene is listed for this step.
2) Pyruvate <=> Phosphoenolpyruvate. ATP + Pyruvate + H2O <=> AMP + Phosphoenolpyruvate + Orthophosphate (R00199, EC 2.7.9.2). Catalysed by pyruvate, water dikinase: ppsA (Achr_23280). Alternatively: Reaction R00206 (ppdK), as in step 2 of reaction sequence 73.
3) Phosphoenolpyruvate <=> Oxaloacetate. Orthophosphate + Oxaloacetate <=> H2O + Phosphoenolpyruvate + CO2 (R00345, EC 4.1.1.31). Catalysed by phosphoenolpyruvate carboxylase: ppc (Achr_11000).
  Alternative to steps 2-3: Pyruvate <=> Oxaloacetate. ATP + Pyruvate + HCO3- <=> ADP + Orthophosphate + Oxaloacetate (R00344, EC 6.4.1.1). Catalysed by pyruvate carboxylase subunit A: pycA (Achr_2030); pyruvate carboxylase subunit B: pycB (Achr_2040).
4) Oxaloacetate <=> (S)-Malate. Reaction R00342 (mdh), as in step 10 of reaction sequence 3.
5) (S)-Malate <=> Fumarate. Reaction R01082 (fumB, fumC2), as in step 9 of reaction sequence 3.
6) Fumarate <=> Succinate. Reaction R02164 (sdhA, sdhB, sdhC, sdhD), as in step 8 of reaction sequence 3.
7) Succinate <=> Succinyl-CoA. Reaction R00405 (sucD, sucC), as in step 7 of reaction sequence 3.
8) Succinyl-CoA <=> 2-Oxoglutarate. Reaction R01197. No gene is listed for this step.
9) 2-Oxoglutarate <=> Isocitrate. Reaction R00267 (icd), as in step 3 of reaction sequence 3.
10) Isocitrate <=> cis-Aconitate. Reaction R01900 (acnA, acnB), as in step 2 of reaction sequence 3.
11) cis-Aconitate <=> Citrate. Reaction R01325 (acnA, acnB), as in step 2 of reaction sequence 3.
12) Citrate <=> (3S)-Citryl-CoA. Reaction R01322. No gene is listed for this step.
13) (3S)-Citryl-CoA <=> Oxaloacetate + Acetyl-CoA. Reaction R00354. No gene is listed for this step.

## Reaction sequence 77
1) Uroporphyrinogen III <=> Precorrin 2. Reaction R03194 (cobA, nasH, Achr_36930), as in step 6 of reaction sequence 23.
2) Precorrin 2 <=> Precorrin 3A. S-Adenosyl-L-methionine + Precorrin 2 <=> S-Adenosyl-L-homocysteine + Precorrin 3A + H+ (R03948, EC 2.1.1.130). Catalysed by precorrin-2/cobalt-factor-2 C20-methyltransferase: cobI (Achr_f720).
3) Precorrin 3A <=> Precorrin 3B. Precorrin 3A + Oxygen + NADH + H+ <=> Precorrin 3B + NAD+ + H2O (R05217, EC 1.14.13.83). Catalysed by precorrin-3B synthase: cobG (Achr_f740).
4) Precorrin 3B <=> Precorrin 4. S-Adenosyl-L-methionine + Precorrin 3B <=> S-Adenosyl-L-homocysteine + Precorrin 4 (R05180, EC 2.1.1.131). Catalysed by cobalt-precorrin 5A hydrolase / cobalt-factor III methyltransferase / precorrin-3B C17-methyltransferase: cobJ (Achr_f710).
5) Precorrin 4 <=> Precorrin 5. S-Adenosyl-L-methionine + Precorrin 4 <=> S-Adenosyl-L-homocysteine + Precorrin 5 (R05181, EC 2.1.1.133). Catalysed by precorrin-4/cobalt-precorrin-4 C11-methyltransferase: cobM (Achr_f600).
6) Precorrin 5 <=> Precorrin 6X. Precorrin 6X + Acetate + S-Adenosyl-L-homocysteine <=> Precorrin 5 + S-Adenosyl-L-methionine + H2O (R05219, EC 2.1.1.152). Catalysed by precorrin-6A synthase: cobF (Achr_f700).
7) Precorrin 6X <=> Precorrin 6Y. Precorrin 6Y + NADP+ <=> Precorrin 6X + NADPH + H+ (R05150, EC 1.3.1.54). Catalysed by precorrin-6A/cobalt-precorrin-6A reductase: cobK (Achr_f770).
8) Precorrin 6Y <=> Precorrin 8X. 2 S-Adenosyl-L-methionine + Precorrin 6Y <=> 2 S-Adenosyl-L-homocysteine + Precorrin 8X + CO2 (R05149, EC 2.1.1.132). Catalysed by precorrin-6B C5,15-methyltransferase / cobalt-precorrin-6B C5,C15-methyltransferase: cobL (Achr_f760).
9) Precorrin 8X <=> Hydrogenobyrinate (R05177, EC 5.4.99.61). Catalysed by precorrin-8X/cobalt-precorrin-8 methylmutase: cobH (Achr_f730).
10) Hydrogenobyrinate <=> Hydrogenobyrinate a,c diamide. Hydrogenobyrinate + 2 L-Glutamine + 2 ATP + 2 H2O <=> Hydrogenobyrinate a,c diamide + 2 Orthophosphate + 2 L-Glutamate + 2 ADP (R05224, EC 6.3.5.9). Catalysed by cobyrinic acid a,c-diamide synthase: cobB (Achr_16190).
11) Hydrogenobyrinate a,c diamide <=> Cob(II)yrinate a,c diamide. Hydrogenobyrinate a,c diamide + Cobalt ion + ATP + H2O <=> Cob(II)yrinate a,c diamide + Orthophosphate + ADP + H+ (R05227, EC 6.6.1.2). Catalysed by cobaltochelatase CobN: cobN (Achr_22450), cobN (Achr_f670); cobaltochelatase CobS: cobS (Achr_f1250).

## Reaction sequence 78 (genes listed for only part of it)
1) Uroporphyrinogen III <=> Precorrin 2. Reaction R03194 (cobA, nasH, Achr_36930), as in step 6 of reaction sequence 23.
2) Precorrin 2 <=> Sirohydrochlorin. Reaction R03947 (cobA), as in step 7 of reaction sequence 23.
3) Sirohydrochlorin <=> Cobalt-sirohydrochlorin. Reaction R05807. No gene is listed for this step.
4) Cobalt-sirohydrochlorin <=> Cobalt-factor III. Cobalt-sirohydrochlorin + S-Adenosyl-L-methionine <=> Cobalt-factor III + S-Adenosyl-L-homocysteine (R05808, EC 2.1.1.151). Catalysed by precorrin-2/cobalt-factor-2 C20-methyltransferase: cobI.
5) Cobalt-factor III <=> Cobalt-precorrin 4. S-Adenosyl-L-methionine + Cobalt-factor III + Reduced acceptor <=> S-Adenosyl-L-homocysteine + Cobalt-precorrin 4 + Acceptor (R11580, EC 2.1.1.272). Catalysed by cobalt-precorrin 5A hydrolase / cobalt-factor III methyltransferase / precorrin-3B C17-methyltransferase: cobJ.
6) Cobalt-precorrin 4 <=> Cobalt-precorrin 5A. Cobalt-precorrin 4 + S-Adenosyl-L-methionine <=> Cobalt-precorrin 5A + S-Adenosyl-L-homocysteine (R05810, EC 2.1.1.271). Catalysed by precorrin-4/cobalt-precorrin-4 C11-methyltransferase: cobM.
7) Cobalt-precorrin 5A <=> Cobalt-precorrin 5B. Cobalt-precorrin 5A + H2O <=> Cobalt-precorrin 5B + Acetaldehyde (R07772, EC 3.7.1.12). Catalysed by cobalt-precorrin 5A hydrolase: cobE (Achr_f610); cobalt-precorrin 5A hydrolase / cobalt-factor III methyltransferase / precorrin-3B C17-methyltransferase: cobJ.
8) Cobalt-precorrin 5B <=> Cobalt-precorrin 6. Reaction R07773. No gene is listed for this step.
9) Cobalt-precorrin 6 <=> Cobalt-dihydro-precorrin 6. Cobalt-precorrin 6 + NADH + H+ <=> Cobalt-dihydro-precorrin 6 + NAD+ (R05812, EC 1.3.1.106). Catalysed by precorrin-6A/cobalt-precorrin-6A reductase: cobK.
10) Cobalt-dihydro-precorrin 6 <=> Cobalt-precorrin 7. Cobalt-dihydro-precorrin 6 + S-Adenosyl-L-methionine <=> Cobalt-precorrin 7 + S-Adenosyl-L-homocysteine + CO2 (R07774, EC 2.1.1.196). Catalysed by precorrin-6B C5,15-methyltransferase / cobalt-precorrin-6B C5,C15-methyltransferase: cobL.
11) Cobalt-precorrin 7 <=> Cobalt-precorrin 8. Cobalt-precorrin 7 + S-Adenosyl-L-methionine <=> Cobalt-precorrin 8 + S-Adenosyl-L-homocysteine (R07775, EC 2.1.1.289). Catalysed by precorrin-6B C5,15-methyltransferase / cobalt-precorrin-6B C5,C15-methyltransferase: cobL.
12) Cobalt-precorrin 8 <=> Cobyrinate (R05814, EC 5.4.99.60). Catalysed by precorrin-8X/cobalt-precorrin-8 methylmutase: cobH.
13) Cobyrinate <=> Cob(II)yrinate a,c diamide. Cobyrinate + 2 L-Glutamine + 2 ATP + 2 H2O <=> Cob(II)yrinate a,c diamide + 2 L-Glutamate + 2 ADP + 2 Orthophosphate (R05815, EC 6.3.5.11). Catalysed by cobyrinic acid a,c-diamide synthase: cobB.

## Reaction sequence 79 (genes listed for only part of it)
1) beta-D-Glucose 6-phosphate <=> D-Glucono-1,5-lactone 6-phosphate. Reaction R02736 (zwf-4, zwf-1, Achr_25920), as in step 1 of reaction sequence 48. Alternatively: beta-D-Glucose 6-phosphate + NAD+ <=> D-Glucono-1,5-lactone 6-phosphate + NADH + H+ (R10907, EC 1.1.1.363). Catalysed by glucose-6-phosphate 1-dehydrogenase: zwf-4, zwf-1, Achr_25920.
2) D-Glucono-1,5-lactone 6-phosphate <=> 6-Phospho-D-gluconate. Reaction R02035 (Achr_25910, Achr_27060, ybhE), as in step 2 of reaction sequence 48.
3) 6-Phospho-D-gluconate <=> D-Ribulose 5-phosphate. Reaction R01528 or R10221. No gene is listed for this step.
4) D-Ribulose 5-phosphate <=> D-Xylulose 5-phosphate. Reaction R01529 (rpe), as in step 4 of reaction sequence 41.
5) From the product of step 3: D-Ribulose 5-phosphate <=> D-Ribose 5-phosphate. Reaction R01056 (rpiA-2), as in step 5 of reaction sequence 41.
6) D-Ribose 5-phosphate + D-Xylulose 5-phosphate <=> Sedoheptulose 7-phosphate + D-Glyceraldehyde 3-phosphate. Reaction R01641 (tktA-3), as in step 3 of reaction sequence 41.
7) Sedoheptulose 7-phosphate + D-Glyceraldehyde 3-phosphate <=> D-Erythrose 4-phosphate + D-Fructose 6-phosphate. Reaction R08575 (talB-3), as in step 2 of reaction sequence 41.
8) D-Erythrose 4-phosphate + D-Xylulose 5-phosphate <=> D-Fructose 6-phosphate + D-Glyceraldehyde 3-phosphate. Reaction R01067 (tktA-3), as in step 1 of reaction sequence 41.
9) D-Fructose 6-phosphate <=> alpha-D-Glucose 6-phosphate. Reaction R13199 (pgi, Achr_25900, Achr_7920), as in step 2 of reaction sequence 9.
10) alpha-D-Glucose 6-phosphate <=> beta-D-Glucose 6-phosphate (R02739, EC 5.1.3.15, 5.3.1.9). Catalysed by glucose-6-phosphate 1-epimerase: Achr_3490; glucose-6-phosphate isomerase: pgi, Achr_25900, Achr_7920.

## Reaction sequence 80 (genes listed for only part of it)
1) UDP-N-acetyl-alpha-D-glucosamine <=> UDP-3-O-(3-hydroxytetradecanoyl)-N-acetylglucosamine. (3R)-3-Hydroxytetradecanoyl-[acyl-carrier protein] + UDP-N-acetyl-alpha-D-glucosamine <=> Acyl-carrier protein + UDP-3-O-(3-hydroxytetradecanoyl)-N-acetylglucosamine (R04567, EC 2.3.1.129). Catalysed by UDP-N-acetylglucosamine acyltransferase: lpxA (Achr_11500).
2) UDP-3-O-(3-hydroxytetradecanoyl)-N-acetylglucosamine <=> UDP-3-O-(3-hydroxytetradecanoyl)-D-glucosamine. UDP-3-O-(3-hydroxytetradecanoyl)-N-acetylglucosamine + H2O <=> UDP-3-O-(3-hydroxytetradecanoyl)-D-glucosamine + Acetate (R04587, EC 3.5.1.108). Catalysed by UDP-3-O-[3-hydroxymyristoyl] N-acetylglucosamine deacetylase: lpxC (Achr_29340).
3) UDP-3-O-(3-hydroxytetradecanoyl)-D-glucosamine <=> UDP-2,3-bis(3-hydroxytetradecanoyl)glucosamine. UDP-3-O-(3-hydroxytetradecanoyl)-D-glucosamine + (3R)-3-Hydroxytetradecanoyl-[acyl-carrier protein] <=> UDP-2,3-bis(3-hydroxytetradecanoyl)glucosamine + Acyl-carrier protein (R04550, EC 2.3.1.191). Catalysed by UDP-3-O-[3-hydroxymyristoyl] glucosamine N-acyltransferase: lpxD (Achr_11480).
4) UDP-2,3-bis(3-hydroxytetradecanoyl)glucosamine <=> Lipid X. UDP-2,3-bis(3-hydroxytetradecanoyl)glucosamine + H2O <=> UMP + Lipid X (R04549, EC 3.6.1.54). Catalysed by UDP-2,3-diacylglucosamine hydrolase: lpxH (Achr_23050).
5) UDP-2,3-bis(3-hydroxytetradecanoyl)glucosamine + Lipid X <=> Lipid A disaccharide. UDP-2,3-bis(3-hydroxytetradecanoyl)glucosamine + Lipid X <=> UDP + Lipid A disaccharide (R04606, EC 2.4.1.182). Catalysed by lipid-A-disaccharide synthase: lpxB (Achr_11510).
6) Lipid A disaccharide <=> 2,3,2'3'-Tetrakis(3-hydroxytetradecanoyl)-D-glucosaminyl-1,6-beta-D-glucosamine 1,4'-bisphosphate. ATP + Lipid A disaccharide <=> ADP + 2,3,2'3'-Tetrakis(3-hydroxytetradecanoyl)-D-glucosaminyl-1,6-beta-D-glucosamine 1,4'-bisphosphate (R04657, EC 2.7.1.130). Catalysed by tetraacyldisaccharide 4'-kinase: lpxK (Achr_28080).
7) 2,3,2'3'-Tetrakis(3-hydroxytetradecanoyl)-D-glucosaminyl-1,6-beta-D-glucosamine 1,4'-bisphosphate <=> 3-Deoxy-D-manno-octulosonyl-lipid IV(A). 2,3,2'3'-Tetrakis(3-hydroxytetradecanoyl)-D-glucosaminyl-1,6-beta-D-glucosamine 1,4'-bisphosphate + CMP-3-deoxy-D-manno-octulosonate <=> 3-Deoxy-D-manno-octulosonyl-lipid IV(A) + CMP (R04658, EC 2.4.99.12). Catalysed by 3-deoxy-D-manno-octulosonic-acid transferase: kdtA (Achr_7130).
8) 3-Deoxy-D-manno-octulosonyl-lipid IV(A) <=> KDO2-lipid IVA. 3-Deoxy-D-manno-octulosonyl-lipid IV(A) + CMP-3-deoxy-D-manno-octulosonate <=> KDO2-lipid IVA + CMP (R05074, EC 2.4.99.13). Catalysed by 3-deoxy-D-manno-octulosonic-acid transferase: kdtA.
9) KDO2-lipid IVA <=> Lauroyl-KDO2-lipid IV(A). Dodecanoyl-[acyl-carrier protein] + KDO2-lipid IVA <=> Lauroyl-KDO2-lipid IV(A) + Acyl-carrier protein (R05146, EC 2.3.1.241). Catalysed by Kdo2-lipid IVA lauroyltransferase/acyltransferase: htrB (Achr_1120), htrB (Achr_13350).
10) Lauroyl-KDO2-lipid IV(A) <=> KDO2-lipid A. Reaction R05075. No gene is listed for this step.

## Reaction sequence 81 (genes listed for only part of it)
1) L-Aspartate <=> 4-Phospho-L-aspartate. Reaction R00480 (lysC), as in step 1 of reaction sequence 10.
2) 4-Phospho-L-aspartate <=> L-Aspartate 4-semialdehyde. Reaction R02291 (asd, Achr_14140), as in step 2 of reaction sequence 10.
3) L-Aspartate 4-semialdehyde <=> L-Homoserine. Reaction R01773 (hom), as in step 3 of reaction sequence 31. Alternatively: Reaction R01775 (hom), as in step 3 of reaction sequence 31.
4) L-Homoserine <=> O-Succinyl-L-homoserine. Succinyl-CoA + L-Homoserine <=> CoA + O-Succinyl-L-homoserine (R01777, EC 2.3.1.46). Catalysed by homoserine O-acetyltransferase/O-succinyltransferase: metX (Achr_38480).
5) O-Succinyl-L-homoserine <=> L-Cystathionine. Reaction R03260. No gene is listed for this step.
6) From the product of step 3: L-Homoserine <=> O-Phospho-L-homoserine. Reaction R01771 (thrB), as in step 4 of reaction sequence 31.
7) O-Phospho-L-homoserine <=> L-Cystathionine. Reaction R13363. No gene is listed for this step.
8) L-Cystathionine <=> L-Homocysteine. Reaction R01286. No gene is listed for this step.
9) L-Homocysteine <=> L-Methionine. 5-Methyltetrahydrofolate + L-Homocysteine <=> Tetrahydrofolate + L-Methionine (R00946, EC 2.1.1.13). Catalysed by 5-methyltetrahydrofolate--homocysteine methyltransferase: metH (Achr_18530). Alternatively: 5-Methyltetrahydropteroyltri-L-glutamate + L-Homocysteine <=> Tetrahydropteroyltri-L-glutamate + L-Methionine (R04405, EC 2.1.1.14). Catalysed by 5-methyltetrahydropteroyltriglutamate--homocysteine methyltransferase: metE (Achr_28820).

## Reaction sequence 82
1) L-Glutamine <=> Carbamoyl phosphate. 2 ATP + L-Glutamine + HCO3- + H2O <=> 2 ADP + Orthophosphate + L-Glutamate + Carbamoyl phosphate (R00575, EC 6.3.5.5). Catalysed by carbamoyl-phosphate synthase large subunit: carB (Achr_7710); carbamoyl-phosphate synthase small subunit: carA (Achr_7700).
2) Carbamoyl phosphate <=> N-Carbamoyl-L-aspartate. Carbamoyl phosphate + L-Aspartate <=> Orthophosphate + N-Carbamoyl-L-aspartate (R01397, EC 2.1.3.2). Catalysed by aspartate carbamoyltransferase catalytic subunit: pyrB (Achr_38390).
3) N-Carbamoyl-L-aspartate <=> (S)-Dihydroorotate. (S)-Dihydroorotate + H2O <=> N-Carbamoyl-L-aspartate (R01993, EC 3.5.2.3). Catalysed by dihydroorotase: pyrC2 (Achr_28720), pyrC (Achr_38400).
4) (S)-Dihydroorotate <=> Orotate. (S)-Dihydroorotate + Fumarate <=> Orotate + Succinate (R01867, EC 1.3.98.1). Catalysed by dihydroorotate dehydrogenase (fumarate): Achr_26260. Alternatively: (S)-Dihydroorotate + Quinone <=> Orotate + Hydroquinone (R01868, EC 1.3.5.2). Catalysed by dihydroorotate dehydrogenase: pyrD (Achr_14660).
5) Orotate + 5-Phospho-alpha-D-ribose 1-diphosphate <=> Orotidine 5'-phosphate. Orotidine 5'-phosphate + Diphosphate <=> Orotate + 5-Phospho-alpha-D-ribose 1-diphosphate (R01870, EC 2.4.2.10). Catalysed by orotate phosphoribosyltransferase: pyrE (Achr_38640).
6) Orotidine 5'-phosphate <=> UMP. Orotidine 5'-phosphate <=> UMP + CO2 (R00965, EC 4.1.1.23). Catalysed by orotidine-5'-phosphate decarboxylase: pyrF (Achr_27610).

## Reaction sequence 83 (genes listed for only part of it)
1) L-Lysine <=> 5-Aminopentanamide. Reaction R00449. No gene is listed for this step.
2) 5-Aminopentanamide <=> 5-Aminopentanoate. Reaction R02273. No gene is listed for this step.
3) 5-Aminopentanoate <=> 5-Oxopentanoate. 5-Aminopentanoate + 2-Oxoglutarate <=> 5-Oxopentanoate + L-Glutamate (R02274, EC 2.6.1.48). Catalysed by 5-aminovalerate/4-aminobutyrate aminotransferase: gabT (Achr_4890).
4) 5-Oxopentanoate <=> Glutarate. 5-Oxopentanoate + NAD+ + H2O <=> Glutarate + NADH + H+ (R02401, EC 1.2.1.20). Catalysed by succinate-semialdehyde dehydrogenase / glutarate-semialdehyde dehydrogenase: gabD (Achr_3220).
5) Glutarate + 2-Oxoglutarate <=> (S)-2-Hydroxyglutarate + Succinate. Reaction R12216. No gene is listed for this step.
6) (S)-2-Hydroxyglutarate <=> 2-Oxoglutarate. Reaction R12217. No gene is listed for this step.
7) From the product of step 4: Glutarate <=> Glutaryl-CoA. Glutarate + Succinyl-CoA <=> Glutaryl-CoA + Succinate (R13035, EC 2.8.3.-). Catalysed by glutaryl-CoA transferase: Achr_1750.
8) Glutaryl-CoA <=> Crotonoyl-CoA. Glutaryl-CoA + Electron-transferring flavoprotein <=> Crotonoyl-CoA + Reduced electron-transferring flavoprotein + CO2 (R02488, EC 1.3.8.6). Catalysed by glutaryl-CoA dehydrogenase: gcdH (Achr_20900).
9) Crotonoyl-CoA <=> (S)-3-Hydroxybutanoyl-CoA. Reaction R03026 (Achr_20990, Achr_31480, Achr_26410, fadB, Achr_20980), as in step 26 of reaction sequence 2.
10) (S)-3-Hydroxybutanoyl-CoA <=> Acetoacetyl-CoA. Reaction R01975 (Achr_26410, fadB), as in step 27 of reaction sequence 2.
11) Acetoacetyl-CoA <=> Acetyl-CoA. Reaction R00238 (Achr_21330, phbA, Achr_24110, Achr_26420, Achr_28480, Achr_33860, fadA), as in step 28 of reaction sequence 2.

## Reaction sequence 84 (genes listed for only part of it)
1) Sulfur-carrier protein <=> Adenylyl-[sulfur-carrier protein]. Reaction R07459. No gene is listed for this step.
2) Adenylyl-[sulfur-carrier protein] <=> Thiocarboxy-[sulfur-carrier protein]. [Enzyme]-S-sulfanylcysteine + Adenylyl-[sulfur-carrier protein] + Reduced acceptor <=> AMP + Thiocarboxy-[sulfur-carrier protein] + [Enzyme]-cysteine + Acceptor (R07461, EC 2.8.1.4). Catalysed by tRNA uracil 4-sulfurtransferase: thiI (Achr_6110).
3) New starting compound: Glycine <=> Iminoglycine. Glycine + Oxygen <=> Iminoglycine + Hydrogen peroxide (R07463, EC 1.4.3.19). Catalysed by glycine oxidase: thiO (Achr_9800).
4) 1-Deoxy-D-xylulose 5-phosphate + Iminoglycine + Thiocarboxy-[sulfur-carrier protein] <=> 2-[(2R,5Z)-2-Carboxy-4-methylthiazol-5(2H)-ylidene]ethyl phosphate. 1-Deoxy-D-xylulose 5-phosphate + Iminoglycine + Thiocarboxy-[sulfur-carrier protein] <=> 2-[(2R,5Z)-2-Carboxy-4-methylthiazol-5(2H)-ylidene]ethyl phosphate + Sulfur-carrier protein + 2 H2O (R10247, EC 2.8.1.10). Catalysed by thiazole synthase: thiG (Achr_38540).
5) 2-[(2R,5Z)-2-Carboxy-4-methylthiazol-5(2H)-ylidene]ethyl phosphate <=> 2-(2-Carboxy-4-methylthiazol-5-yl)ethyl phosphate. Reaction R09977. No gene is listed for this step.
6) New starting compound: Aminoimidazole ribotide <=> 4-Amino-2-methyl-5-(phosphooxymethyl)pyrimidine. Aminoimidazole ribotide + S-Adenosyl-L-methionine <=> 4-Amino-2-methyl-5-(phosphooxymethyl)pyrimidine + 5'-Deoxyadenosine + L-Methionine + Formate + CO (R03472, EC 4.1.99.17). Catalysed by phosphomethylpyrimidine synthase: thiC (Achr_7140).
7) 4-Amino-2-methyl-5-(phosphooxymethyl)pyrimidine <=> 4-Amino-5-hydroxymethyl-2-methylpyrimidine diphosphate. ATP + 4-Amino-2-methyl-5-(phosphooxymethyl)pyrimidine <=> ADP + 4-Amino-5-hydroxymethyl-2-methylpyrimidine diphosphate (R04509, EC 2.7.4.7). Catalysed by hydroxymethylpyrimidine/phosphomethylpyrimidine kinase: thiD (Achr_32460).
8) 4-Amino-5-hydroxymethyl-2-methylpyrimidine diphosphate + 2-(2-Carboxy-4-methylthiazol-5-yl)ethyl phosphate <=> Thiamin monophosphate. 4-Amino-5-hydroxymethyl-2-methylpyrimidine diphosphate + 2-(2-Carboxy-4-methylthiazol-5-yl)ethyl phosphate <=> Thiamin monophosphate + Diphosphate + CO2 (R10712, EC 2.5.1.3). Catalysed by thiamine-phosphate pyrophosphorylase: thiE (Achr_32470).
9) Thiamin monophosphate <=> Thiamin diphosphate. ATP + Thiamin monophosphate <=> ADP + Thiamin diphosphate (R00617, EC 2.7.4.16). Catalysed by thiamine-monophosphate kinase: thiL (Achr_34490).

## Reaction sequence 85 (genes listed for only part of it)
1) Glycine <=> L-Serine. 5,10-Methylenetetrahydrofolate + Glycine + H2O <=> Tetrahydrofolate + L-Serine (R00945, EC 2.1.2.1). Catalysed by glycine hydroxymethyltransferase: glyA (Achr_9460).
2) L-Serine <=> Hydroxypyruvate. Reaction R00588. No gene is listed for this step.
3) Hydroxypyruvate <=> D-Glycerate. D-Glycerate + NAD+ <=> Hydroxypyruvate + NADH + H+ (R01388, EC 1.1.1.29). Catalysed by glycerate dehydrogenase: Achr_9250.
4) D-Glycerate <=> 2-Phospho-D-glycerate. D-Glycerate + ATP <=> 2-Phospho-D-glycerate + ADP (R08572, EC 2.7.1.165). Catalysed by glycerate 2-kinase: Achr_17200.
5) 2-Phospho-D-glycerate <=> Phosphoenolpyruvate. Reaction R00658 (eno, Achr_22290), as in step 9 of reaction sequence 9.
6) Phosphoenolpyruvate <=> Oxaloacetate. Reaction R00345 (ppc), as in step 3 of reaction sequence 76.
7) Oxaloacetate <=> (S)-Malate. Reaction R00342 (mdh), as in step 10 of reaction sequence 3.
8) (S)-Malate <=> L-Malyl-CoA. Reaction R01256. No gene is listed for this step.
9) L-Malyl-CoA <=> Glyoxylate. Reaction R00473. No gene is listed for this step.
10) Glyoxylate <=> Glycine. Reaction R00588. No gene is listed for this step.

## Reaction sequence 86 (genes listed for only part of it)
1) trans-Cinnamate <=> cis-3-(3-Carboxyethenyl)-3,5-cyclohexadiene-1,2-diol. Reaction R06783. No gene is listed for this step.
2) cis-3-(3-Carboxyethenyl)-3,5-cyclohexadiene-1,2-diol <=> trans-2,3-Dihydroxycinnamate. Reaction R06785. No gene is listed for this step.
3) From the substrate of step 1: trans-Cinnamate <=> trans-3-Hydroxycinnamate. Reaction R06781. No gene is listed for this step.
4) trans-3-Hydroxycinnamate <=> trans-2,3-Dihydroxycinnamate. Reaction R06787. No gene is listed for this step.
5) trans-2,3-Dihydroxycinnamate <=> 2-Hydroxy-6-ketononatrienedioate. trans-2,3-Dihydroxycinnamate + Oxygen <=> 2-Hydroxy-6-ketononatrienedioate (R06788, EC 1.13.11.16). Catalysed by 2,3-dihydroxyphenylpropionate 1,2-dioxygenase: mhpB (Achr_27820).
6) 2-Hydroxy-6-ketononatrienedioate <=> 2-Hydroxy-2,4-pentadienoate. 2-Hydroxy-6-ketononatrienedioate + H2O <=> 2-Hydroxy-2,4-pentadienoate + Fumarate (R06789, EC 3.7.1.14). Catalysed by 2-hydroxy-6-oxonona-2,4-dienedioate hydrolase: mphC (Achr_27790).
7) 2-Hydroxy-2,4-pentadienoate <=> 4-Hydroxy-2-oxopentanoate. Reaction R02601 (Achr_18450, mhpD, Achr_32780), as in step 5 of reaction sequence 6.
8) 4-Hydroxy-2-oxopentanoate <=> Acetaldehyde. Reaction R00750 (mphE, xylK), as in step 6 of reaction sequence 6.
9) Acetaldehyde <=> Acetyl-CoA. Reaction R00228 (mhpF, xylQ), as in step 7 of reaction sequence 6.

## Reaction sequence 87 (genes listed for only part of it)
1) D-Glucose 1-phosphate <=> ADP-glucose. Reaction R00948. No gene is listed for this step.
2) ADP-glucose <=> Amylose. ADP-glucose + Amylose <=> ADP + Amylose (R02421, EC 2.4.1.21). Catalysed by starch synthase: glgA (Achr_19980).
3) Amylose <=> Starch (R02110, EC 2.4.1.18). Catalysed by 1,4-alpha-glucan branching enzyme: glgB (Achr_19670).
4) Starch <=> Maltodextrin. Starch + n H2O <=> (n+1) Maltodextrin (R11261, EC 3.2.1.68). Catalysed by isoamylase: glgX (Achr_19930).
5) Maltodextrin <=> 1-alpha-D-[(1->4)-alpha-D-Glucosyl](n-1)-alpha-D-glucopyranoside (R01824, EC 5.4.99.15). Catalysed by (1->4)-alpha-D-glucan 1-alpha-D-glucosylmutase: treY (Achr_19950).
6) 1-alpha-D-[(1->4)-alpha-D-Glucosyl](n-1)-alpha-D-glucopyranoside <=> alpha,alpha-Trehalose. 1-alpha-D-[(1->4)-alpha-D-Glucosyl](n-1)-alpha-D-glucopyranoside + H2O <=> alpha,alpha-Trehalose + Maltodextrin (R11256, EC 3.2.1.141). Catalysed by maltooligosyltrehalose trehalohydrolase: treZ (Achr_19970).

## Reaction sequence 88 (genes listed for only part of it)
1) Sedoheptulose 7-phosphate <=> D-glycero-beta-D-manno-Heptose 7-phosphate (R05645, EC 5.3.1.28). Catalysed by D-sedoheptulose 7-phosphate isomerase: gmhA (Achr_29540).
2) D-glycero-beta-D-manno-Heptose 7-phosphate <=> D-glycero-beta-D-manno-Heptose 1,7-bisphosphate. ATP + D-glycero-beta-D-manno-Heptose 7-phosphate <=> ADP + D-glycero-beta-D-manno-Heptose 1,7-bisphosphate (R05646, EC 2.7.1.167). Catalysed by D-beta-D-heptose 7-phosphate kinase / D-beta-D-heptose 1-phosphate adenosyltransferase: rfaE (Achr_7080).
3) D-glycero-beta-D-manno-Heptose 1,7-bisphosphate <=> D-glycero-beta-D-manno-Heptose 1-phosphate. D-glycero-beta-D-manno-Heptose 1,7-bisphosphate + H2O <=> D-glycero-beta-D-manno-Heptose 1-phosphate + Orthophosphate (R05647, EC 3.1.3.82). Catalysed by D-glycero-D-manno-heptose 1,7-bisphosphate phosphatase: Achr_1160.
4) D-glycero-beta-D-manno-Heptose 1-phosphate <=> ADP-D-glycero-beta-D-manno-heptose. ATP + D-glycero-beta-D-manno-Heptose 1-phosphate <=> Diphosphate + ADP-D-glycero-beta-D-manno-heptose (R05644, EC 2.7.7.70). Catalysed by D-beta-D-heptose 7-phosphate kinase / D-beta-D-heptose 1-phosphate adenosyltransferase: rfaE.
5) ADP-D-glycero-beta-D-manno-heptose <=> ADP-L-glycero-beta-D-manno-heptose. Reaction R05176. No gene is listed for this step.

## Reaction sequence 89 (genes listed for only part of it)
1) Xanthine <=> Urate. Reaction R02103 (xdhA, xdhB), as in step 7 of reaction sequence 34.
2) Urate <=> 5-Hydroxyisourate. Reaction R02106 or R09514. No gene is listed for this step.
3) 5-Hydroxyisourate <=> 5-Hydroxy-2-oxo-4-ureido-2,5-dihydro-1H-imidazole-5-carboxylate. 5-Hydroxyisourate + H2O <=> 5-Hydroxy-2-oxo-4-ureido-2,5-dihydro-1H-imidazole-5-carboxylate (R06601, EC 3.5.2.17). Catalysed by 5-hydroxyisourate hydrolase: Achr_24140.
4) 5-Hydroxy-2-oxo-4-ureido-2,5-dihydro-1H-imidazole-5-carboxylate <=> (S)-Allantoin. 5-Hydroxy-2-oxo-4-ureido-2,5-dihydro-1H-imidazole-5-carboxylate <=> (S)-Allantoin + CO2 (R06604, EC 4.1.1.97). Catalysed by 2-oxo-4-hydroxy-4-carboxy-5-ureidoimidazoline decarboxylase: Achr_24160.
5) (S)-Allantoin <=> Allantoate. Reaction R02425. No gene is listed for this step.
6) Allantoate <=> Urea. Allantoate + H2O <=> (S)-Ureidoglycolate + Urea (R02422, EC 3.5.3.4). Catalysed by allantoicase: Achr_24230.

## Reaction sequence 90 (genes listed for only part of it)
1) L-Methionine <=> S-Adenosyl-L-methionine. Reaction R00177 (metK), as in step 1 of reaction sequence 15.
2) S-Adenosyl-L-methionine <=> S-Adenosyl-L-homocysteine. S-Adenosyl-L-methionine + DNA cytosine <=> S-Adenosyl-L-homocysteine + 5-Methylcytosine in DNA (R04858, EC 2.1.1.37). Catalysed by DNA (cytosine-5)-methyltransferase 1: Achr_20160.
3) S-Adenosyl-L-homocysteine <=> L-Homocysteine. S-Adenosyl-L-homocysteine + H2O <=> Adenosine + L-Homocysteine (R00192, EC 3.13.2.1). Catalysed by adenosylhomocysteinase: ahcY (Achr_38170).
4) L-Serine + L-Homocysteine <=> L-Cystathionine. Reaction R01290. No gene is listed for this step.

Name of this pathway: Metabolic pathways - Azotobacter chroococcum
KEGG pathway acx01100
